AGORA2 Mogibacterium sp CM50: Nucleotide salvage pathway
Organism: Mogibacterium sp CM50
4 reactions and 3 genes.
Reactions are grouped by the subsystem they have in other AGORA2 strains.

reaction | equation | compartment | EC | gene rule | PMID
Adenine Phosphoribosyltransferase | Adenine + 5-Phospho-alpha-D-ribose 1-diphosphate -> AMP + Diphosphate | cytoplasm | 2.4.2.7, 2.4.2.8 | HMPREF1152_RS04425 | -
Guanine Phosphoribosyltransferase | Guanine + 5-Phospho-alpha-D-ribose 1-diphosphate -> GMP + Diphosphate | cytoplasm | 2.4.2.22, 2.4.2.7, 2.4.2.8 | HMPREF1152_RS05030 | -
Hypoxanthine Phosphoribosyltransferase (Hypoxanthine) | Hypoxanthine + 5-Phospho-alpha-D-ribose 1-diphosphate -> IMP + Diphosphate | cytoplasm | 2.4.2.8 | HMPREF1152_RS05030 | -
uracil phosphoribosyltransferase | 5-Phospho-alpha-D-ribose 1-diphosphate + uracil -> Diphosphate + UMP | cytoplasm | 2.4.2.9 | HMPREF1152_RS02035 and unknown gene | -